One subsystem of S_flexneri (behzadk/ParaGEM), a genome-scale metabolic model of an organism or community that the file does not name: 102 reactions and 146 genes.
The model file names no subsystems; reactions are grouped by the subsystem or pathway that their identifiers have in BiGG, VMH, KEGG or MetaCyc, so a group may be only a fragment of its pathway.

- H+ [extracellular space] + 2-Phosphoglycolate [extracellular space] <-> 2-Phosphoglycolate [cytosol] + H+ [cytosol]. 2 Phosphoglycolate transport inout via proton symport, no gene assigned.
- 4-Hydroxy-L-threonine [extracellular space] <-> 4-Hydroxy-L-threonine [periplasm]. 4-hydroxy-L-threonine transport, encoded by AAP15835_1 or AAP17354_1 or AAP17382_1 or AAP17634_1.
- Phosphoenolpyruvate [cytosol] + N-Acetyl-D-glucosamine [extracellular space] -> N-Acetyl-D-glucosamine 6-phosphate [cytosol] + Pyruvate [cytosol]. N-Acetyl-D-glucosamine transport via PEP:Pyr PTS, encoded by (AAP16123_1 and AAP17790_1 and AAP17791_1) or (AAP16612_1 and AAP17790_1 and AAP17791_1 and AAP17792_1).
- Adenosine [extracellular space] + H+ [extracellular space] -> Adenosine [cytosol] + H+ [cytosol]. Adenosine transport in via proton symport, encoded by AAP17582_1 or AAP17778_1 or AAP18266_1.
- ATP [cytosol] + H2O [cytosol] + L-Alanine [extracellular space] -> ADP [cytosol] + L-Alanine [cytosol] + H+ [cytosol] + Phosphate [cytosol]. L-alanine transport via ABC system, encoded by AAP19245_1 and AAP19248_1 and AAP19249_1 and AAP19250_1 and AAP19251_1.
- L-Arabinose [extracellular space] + H+ [extracellular space] <-> L-Arabinose [cytosol] + H+ [cytosol]. L-arabinose transport via proton symport, encoded by AAP18163_1.
- ATP [cytosol] + H2O [cytosol] + L-Aspartate [extracellular space] -> ADP [cytosol] + L-Aspartate [cytosol] + H+ [cytosol] + Phosphate [cytosol]. L-aspartate transport via ABC system (EC 3.6.3.21), encoded by AAP16134_1 and AAP16135_1 and AAP16136_1 and AAP16137_1.
- L-Aspartate [extracellular space] + H+ [extracellular space] <-> L-Aspartate [cytosol] + H+ [cytosol]. L aspartate reversible transport via proton symport, encoded by AAP18648_1.
- Cadmium [cytosol] + H+ [extracellular space] + Potassium [extracellular space] -> H+ [cytosol] + Potassium [cytosol] + Cadmium [extracellular space]. Cadminum transport out via antiport, no gene assigned.
- ATP [cytosol] + H2O [cytosol] + Choline [extracellular space] -> ADP [cytosol] + Choline [cytosol] + H+ [cytosol] + Phosphate [cytosol]. Choline transport via ABC system, encoded by AAP17555_1 and AAP17556_1 and AAP17557_1 and AAP17558_1.
- ATP [cytosol] + H2O [cytosol] + Crotonobetaine [extracellular space] -> ADP [cytosol] + Crotonobetaine [cytosol] + H+ [cytosol] + Phosphate [cytosol]. Crotonobetaine transport in via ABC system, no gene assigned.
- Cytidine [extracellular space] + H+ [extracellular space] -> Cytidine [cytosol] + H+ [cytosol]. Cytidine transport in via proton symport, encoded by AAP17582_1 or AAP17778_1 or AAP18266_1.
- D-Alanine [extracellular space] + H+ [extracellular space] <-> D-Alanine [cytosol] + H+ [cytosol]. D-alanine transport via proton symport, encoded by AAP19482_1.
- Dodecanoate (n-C12:0) [periplasm] + H+ [periplasm] -> Dodecanoate (n-C12:0) [cytosol] + H+ [cytosol]. Dodecanoate transport via proton symport, encoded by AAP17488_1 or AAP17749_1.
- H+ [extracellular space] + D-Serine [extracellular space] <-> H+ [cytosol] + D-Serine [cytosol]. D-serine transport via proton symport, encoded by AAP19482_1.
- 1-deoxy-D-xylulose [extracellular space] <-> 1-deoxy-D-xylulose [periplasm]. 1-deoxy-d-xyluose transport, encoded by AAP15835_1 or AAP17354_1 or AAP17382_1 or AAP17634_1.
- ATP [cytosol] + H2O [cytosol] + Fe2+ [extracellular space] -> ADP [cytosol] + Fe2+ [cytosol] + H+ [cytosol] + Phosphate [cytosol]. Iron (II) transport via ABC system, encoded by AAP19290_1.
- ATP [cytosol] + H2O [cytosol] + Fe3+ [extracellular space] -> ADP [cytosol] + Fe3+ [cytosol] + H+ [cytosol] + Phosphate [cytosol]. Iron (III) transport via ABC system (EC 3.6.3.30), encoded by AAP16694_1 and AAP16695_1 and AAP16696_1.
- Phosphoenolpyruvate [cytosol] + D-Fructose [extracellular space] -> D-Fructose 1-phosphate [cytosol] + Pyruvate [cytosol]. D-fructose transport via PEP:Pyr PTS, encoded by AAP17771_1 or AAP18788_1 or (AAP17771_1 and AAP18151_1) or (AAP18745_1 and AAP18746_1) or (AAP17769_1 and AAP18526_1 and AAP18788_1) or (AAP17588_1 and AAP17590_1 and AAP17790_1 and AAP17791_1).
- 2 Phosphate [cytosol] + D-Glucose 6-phosphate [extracellular space] -> D-Glucose 6-phosphate [cytosol] + 2 Phosphate [extracellular space]. Glucose-6-phosphate transport via phosphate antiport, encoded by AAP18961_1.
- ATP [cytosol] + H2O [cytosol] + D-Galactose [extracellular space] -> ADP [cytosol] + D-Galactose [cytosol] + H+ [cytosol] + Phosphate [cytosol]. D-galactose transport via ABC system (EC 3.6.3.17), encoded by AAP17571_1 and AAP17572_1 and AAP17573_1.
- D-Galactonate [extracellular space] + H+ [extracellular space] <-> D-Galactonate [cytosol] + H+ [cytosol]. D-galactonate transport via proton symport, reversible, encoded by AAP18983_1.
- D-Galactose [extracellular space] + H+ [extracellular space] -> D-Galactose [cytosol] + H+ [cytosol]. D galactose transport in via proton symport, encoded by AAP18240_1.
- D-Galacturonate [extracellular space] + H+ [extracellular space] <-> D-Galacturonate [cytosol] + H+ [cytosol]. D-galacturonate transport via proton symport, reversible, encoded by AAP18418_1.
- Phosphoenolpyruvate [cytosol] + D-Glucosamine [extracellular space] -> D-Glucosamine 6-phosphate [cytosol] + Pyruvate [cytosol]. D-glucosamine transport via PEP:Pyr PTS, encoded by AAP16905_1 and AAP16906_1 and AAP16907_1 and AAP17790_1 and AAP17791_1.
- ATP [cytosol] + H2O [cytosol] + Gamma-butyrobetaine [extracellular space] -> ADP [cytosol] + Gamma-butyrobetaine [cytosol] + H+ [cytosol] + Phosphate [cytosol]. Gamma butyrobetaine transport in via ABC system, no gene assigned.
- D-Gluconate [extracellular space] + H+ [extracellular space] <-> D-Gluconate [cytosol] + H+ [cytosol]. D-gluconate transport via proton symport, reversible, encoded by AAP19282_1 or AAP19405_1.
- Phosphoenolpyruvate [cytosol] + D-Glucose [extracellular space] -> D-Glucose 6-phosphate [cytosol] + Pyruvate [cytosol]. D-glucose transport via PEP:Pyr PTS, encoded by (AAP16612_1 and AAP17790_1 and AAP17791_1 and AAP17792_1) or (AAP17114_1 and AAP17790_1 and AAP17791_1 and AAP17792_1) or (AAP16905_1 and AAP16906_1 and AAP16907_1 and AAP17790_1 and AAP17791_1).
- D-Glucuronate [extracellular space] + H+ [extracellular space] <-> D-Glucuronate [cytosol] + H+ [cytosol]. D-glucuronate transport via proton symport, reversible, encoded by AAP18418_1 or AAP18780_1.
- ATP [cytosol] + H2O [cytosol] + L-Glutamine [extracellular space] -> ADP [cytosol] + L-Glutamine [cytosol] + H+ [cytosol] + Phosphate [cytosol]. L-glutamine transport via ABC system (EC 3.6.3.21), encoded by AAP16270_1 and AAP16271_1 and AAP16272_1.
- ATP [cytosol] + H2O [cytosol] + L-Glutamate [extracellular space] -> ADP [cytosol] + L-Glutamate [cytosol] + H+ [cytosol] + Phosphate [cytosol]. L-glutamate transport via ABC system (EC 3.6.3.21), encoded by AAP16134_1 and AAP16135_1 and AAP16136_1 and AAP16137_1.
- L-Glutamate [extracellular space] + H+ [extracellular space] <-> L-Glutamate [cytosol] + H+ [cytosol]. L glutamate transport via proton symport  reversible, encoded by AAP18648_1.
- L-Glutamate [extracellular space] + Sodium [extracellular space] -> L-Glutamate [cytosol] + Sodium [cytosol]. Na+/glutamate symport, encoded by AAP17101_1 or AAP19053_1.
- Glycerol 3-phosphate [extracellular space] + H+ [extracellular space] -> Glycerol 3-phosphate [cytosol] + H+ [cytosol]. Glycerol 3 phosphate transport in via proton symport, encoded by AAP18962_1.
- ATP [cytosol] + H2O [cytosol] + Glycine betaine [extracellular space] -> ADP [cytosol] + Glycine betaine [cytosol] + H+ [cytosol] + Phosphate [cytosol]. Glycine betaine transport via ABC system, encoded by AAP17555_1 and AAP17556_1 and AAP17557_1 and AAP17558_1.
- Phosphate [cytosol] + Glycerol 3-phosphate [extracellular space] -> Glycerol 3-phosphate [cytosol] + Phosphate [extracellular space]. Glycerol-3-phosphate : phosphate antiporter, encoded by AAP17655_1 or AAP18962_1.
- H+ [extracellular space] + Hexadecanoate (n-C16:0) [extracellular space] -> H+ [cytosol] + Hexadecanoate (n-C16:0) [cytosol]. Hexadecanoate transport via proton symport, encoded by AAP17746_1.
- H+ [periplasm] + Hexadecanoate (n-C16:0) [periplasm] -> H+ [cytosol] + Hexadecanoate (n-C16:0) [cytosol]. Hexadecanoate transport via proton symport, encoded by AAP17490_1 or AAP17746_1.
- Hg2+ [extracellular space] <-> Hg2+ [cytosol]. Mercury transport, no gene assigned.
- ATP [cytosol] + H2O [cytosol] + L-Histidine [extracellular space] -> ADP [cytosol] + H+ [cytosol] + L-Histidine [cytosol] + Phosphate [cytosol]. L-histidine transport via ABC system (EC 3.6.3.21), encoded by AAP17713_1 and AAP17714_1 and AAP17715_1 and AAP17716_1.
- H+ [extracellular space] + L-Histidine [extracellular space] <-> H+ [cytosol] + L-Histidine [cytosol]. L histidine reversible transport via proton symport, encoded by AAP15654_1.
- H+ [extracellular space] + Hydroquinone [extracellular space] <-> H+ [cytosol] + Hydroquinone [cytosol]. Hydroquinone transport inout via proton symport, no gene assigned.
- ATP [cytosol] + H2O [cytosol] + L-Isoleucine [extracellular space] -> ADP [cytosol] + H+ [cytosol] + L-Isoleucine [cytosol] + Phosphate [cytosol]. L-isoleucine transport via ABC system, encoded by AAP19245_1 and AAP19248_1 and AAP19249_1 and AAP19250_1 and AAP19251_1.
- H+ [extracellular space] + L-Isoleucine [extracellular space] <-> H+ [cytosol] + L-Isoleucine [cytosol]. L isoleucine reversible transport via proton symport, encoded by AAP15874_1.
- H+ [extracellular space] + Inosine [extracellular space] -> H+ [cytosol] + Inosine [cytosol]. Inosine transport in via proton symport, encoded by AAP18266_1.
- H+ [extracellular space] + Myo-Inositol [extracellular space] <-> H+ [cytosol] + Myo-Inositol [cytosol]. Inositol transport in via proton symport, encoded by AAP16941_1.
- ATP [cytosol] + H2O [cytosol] + L-Leucine [extracellular space] -> ADP [cytosol] + H+ [cytosol] + L-Leucine [cytosol] + Phosphate [cytosol]. L-leucine transport via ABC system, encoded by (AAP19245_1 and AAP19248_1 and AAP19249_1 and AAP19250_1 and AAP19251_1) or (AAP19247_1 and AAP19248_1 and AAP19249_1 and AAP19250_1 and AAP19251_1).
- H+ [extracellular space] + L-Leucine [extracellular space] <-> H+ [cytosol] + L-Leucine [cytosol]. L leucine reversible transport via proton symport, encoded by AAP15874_1.
- L-Leucine [periplasm] + Sodium [periplasm] <-> L-Leucine [cytosol] + Sodium [cytosol]. L-leucine transport in via sodium symport, encoded by AAP15874_1.
- L-Malate [extracellular space] + Sodium [extracellular space] -> L-Malate [periplasm] + Sodium [periplasm]. Na+/malate symporter, encoded by AAP16394_1.
- ATP [cytosol] + H2O [cytosol] + Maltose [extracellular space] -> ADP [cytosol] + H+ [cytosol] + Maltose [cytosol] + Phosphate [cytosol]. Maltose transport via ABC system (EC 3.6.3.19), encoded by AAP18605_1 and AAP18606_1 and AAP18607_1 and AAP18608_1 and AAP18609_1.
- ATP [cytosol] + H2O [cytosol] + Maltohexaose [extracellular space] -> ADP [cytosol] + H+ [cytosol] + Maltohexaose [cytosol] + Phosphate [cytosol]. Maltohexaose transport via ABC system, encoded by AAP18605_1 and AAP18606_1 and AAP18607_1 and AAP18608_1 and AAP18609_1.
- ATP [cytosol] + H2O [cytosol] + Maltotriose [extracellular space] -> ADP [cytosol] + H+ [cytosol] + Maltotriose [cytosol] + Phosphate [cytosol]. Maltotriose transport via ABC system (EC 3.6.3), encoded by AAP18605_1 and AAP18606_1 and AAP18607_1 and AAP18608_1 and AAP18609_1.
- Phosphoenolpyruvate [cytosol] + D-Mannose [extracellular space] -> D-Mannose 6-phosphate [cytosol] + Pyruvate [cytosol]. D-mannose transport via PEP:Pyr PTS, encoded by AAP18789_1 or (AAP17769_1 and AAP18526_1 and AAP18789_1) or (AAP16905_1 and AAP16906_1 and AAP16907_1 and AAP17790_1 and AAP17791_1).
- ATP [cytosol] + H2O [cytosol] + L-Methionine [extracellular space] -> ADP [cytosol] + H+ [cytosol] + L-Methionine [cytosol] + Phosphate [cytosol]. L-methionine transport via ABC system, encoded by AAP15730_1 and AAP15731_1 and AAP15732_1.
- Magnesium [extracellular space] -> Magnesium [cytosol]. Magnesium transport in/out via permease (no H+), encoded by AAP16843_1.
- ATP [cytosol] + H2O [cytosol] + Mn2+ [extracellular space] -> ADP [cytosol] + H+ [cytosol] + Mn2+ [cytosol] + Phosphate [cytosol]. Manganese transport via ABC system (EC 3.6.3.35), encoded by AAP17390_1.
- Phosphoenolpyruvate [cytosol] + D-Mannitol [extracellular space] -> D-Mannitol 1-phosphate [cytosol] + Pyruvate [cytosol]. Mannitol transport via PEP:Pyr PTS, encoded by AAP17790_1 and AAP17791_1 and AAP19109_1.
- Sodium [cytosol] + 2 H+ [extracellular space] -> 2 H+ [cytosol] + Sodium [extracellular space]. Sodium proton antiporter (H:NA is 2), encoded by AAP15563_1.
- ATP [cytosol] + H2O [cytosol] + Nickel [extracellular space] -> ADP [cytosol] + H+ [cytosol] + Nickel [cytosol] + Phosphate [cytosol]. Nickel transport via ABC system (EC 3.6.3.24), no gene assigned.
- H+ [extracellular space] + Octadecanoate (n-C18:0) [extracellular space] -> H+ [cytosol] + Octadecanoate (n-C18:0) [cytosol]. Octadecanoate transport via proton symport, encoded by AAP17746_1.
- H+ [periplasm] + Octadecanoate (n-C18:0) [periplasm] -> H+ [cytosol] + Octadecanoate (n-C18:0) [cytosol]. Octadecanoate transport via proton symport, encoded by AAP17748_1.
- H+ [periplasm] + Octadecenoate (n-C18:1) [periplasm] -> H+ [cytosol] + Octadecenoate (n-C18:1) [cytosol]. Octadecenoate transport via proton symport, encoded by AAP17748_1.
- H+ [extracellular space] + L-Phenylalanine [extracellular space] <-> H+ [cytosol] + L-Phenylalanine [cytosol]. L phenylalanine reversible transport via proton symport, encoded by AAP15654_1 or AAP16007_1.
- ATP [cytosol] + H2O [cytosol] + Phosphate [extracellular space] -> ADP [cytosol] + H+ [cytosol] + 2 Phosphate [cytosol]. Phosphate transport via ABC system (EC 3.6.3.27), encoded by AAP19022_1 and AAP19023_1 and AAP19024_1 and AAP19025_1.
- 3 Sodium [extracellular space] + Phosphate [extracellular space] -> 3 Sodium [cytosol] + Phosphate [cytosol]. Phosphate transport in/out via three Na+ symporter, encoded by AAP18688_1.
- ATP [cytosol] + H2O [cytosol] + L-Proline [extracellular space] -> ADP [cytosol] + H+ [cytosol] + Phosphate [cytosol] + L-Proline [cytosol]. L-proline transport via ABC system, encoded by AAP18025_1 and AAP18026_1 and AAP18027_1.
- ATP [cytosol] + H2O [cytosol] + Putrescine [extracellular space] -> ADP [cytosol] + H+ [cytosol] + Phosphate [cytosol] + Putrescine [cytosol]. Putrescine transport via ABC system (EC 3.6.3.31), encoded by (AAP16313_1 and AAP16314_1 and AAP16315_1 and AAP16316_1) or (AAP16632_1 and AAP16633_1 and AAP16634_1 and AAP16635_1).
- Putrescine [cytosol] + Agmatine [periplasm] <-> Agmatine [cytosol] + Putrescine [periplasm]. Agmatine/putrescine antiporter (periplasm), encoded by AAP16007_1.
- H+ [extracellular space] + Raffinose [extracellular space] -> H+ [cytosol] + Raffinose [cytosol]. Raffinose transport in via proton symport, no gene assigned.
- ATP [cytosol] + H2O [cytosol] + D-Ribose [extracellular space] -> ADP [cytosol] + H+ [cytosol] + Phosphate [cytosol] + D-Ribose [cytosol]. D-ribose transport via ABC system (EC 3.6.3.17), encoded by AAP17062_1 and AAP18925_1 and AAP18928_1 and AAP19261_1.
- H+ [extracellular space] + L-Serine [extracellular space] <-> H+ [cytosol] + L-Serine [cytosol]. L serine reversible transport via proton symport, encoded by AAP18123_1 or AAP18441_1 or AAP19163_1.
- H+ [extracellular space] + Shikimate [extracellular space] <-> H+ [cytosol] + Shikimate [cytosol]. SKMt2, encoded by AAP19177_1.
- ATP [cytosol] + H2O [cytosol] + Spermidine [extracellular space] -> ADP [cytosol] + H+ [cytosol] + Phosphate [cytosol] + Spermidine [cytosol]. Spermidine transport via ABC system (EC 3.6.3.31), encoded by AAP16632_1 and AAP16633_1 and AAP16634_1 and AAP16635_1.
- Sulfur [extracellular space] <-> Sulfur [cytosol]. Sulfur diffusion, spontaneous (no gene).
- H+ [cytosol] + Succinate [cytosol] -> H+ [extracellular space] + Succinate [extracellular space]. Succinate efflux via proton symport, encoded by AAP16166_1.
- Succinate [cytosol] + L-tartrate [extracellular space] <-> L-tartrate [cytosol] + Succinate [extracellular space]. Tartrate/succinate antiporter, encoded by AAP18392_1.
- Phosphoenolpyruvate [cytosol] + Sucrose [extracellular space] -> Pyruvate [cytosol] + Sucrose 6-phosphate [cytosol]. Sucrose transport via PEP:Pyr PTS, encoded by AAP17790_1 and AAP17791_1 and AAP17792_1 and AAP17803_1.
- ATP [cytosol] + H2O [cytosol] + Sulfate [extracellular space] -> ADP [cytosol] + H+ [cytosol] + Phosphate [cytosol] + Sulfate [cytosol]. Sulfate transport via ABC system (EC 3.6.3.25), encoded by (AAP17796_1 and AAP17797_1 and AAP17798_1 and AAP17799_1) or (AAP17788_1 and AAP17796_1 and AAP17797_1 and AAP17798_1 and AAP18771_1).
- ATP [cytosol] + H2O [cytosol] + Taurine [extracellular space] -> ADP [cytosol] + H+ [cytosol] + Phosphate [cytosol] + Taurine [cytosol]. Taurine transport via ABC system (EC 3.6.3.36), encoded by AAP15796_1 and AAP15797_1 and AAP15798_1.
- ATP [cytosol] + H2O [cytosol] + Thiamin [extracellular space] -> ADP [cytosol] + H+ [cytosol] + Phosphate [cytosol] + Thiamin [cytosol]. Thiamine transport via ABC system, encoded by AAP15607_1 and AAP15608_1 and AAP15609_1.
- H+ [extracellular space] + Thymidine [extracellular space] -> H+ [cytosol] + Thymidine [cytosol]. Thymidine transport in via proton symport, encoded by AAP17582_1 or AAP17778_1 or AAP18266_1.
- H+ [extracellular space] + Thymine [extracellular space] <-> H+ [cytosol] + Thymine [cytosol]. Thymine transport inout via proton symport, no gene assigned.
- H+ [extracellular space] + L-Threonine [extracellular space] <-> H+ [cytosol] + L-Threonine [cytosol]. L threonine reversible transport via proton symport, encoded by AAP18441_1.
- Phosphoenolpyruvate [cytosol] + Trehalose [extracellular space] -> Pyruvate [cytosol] + Alpha,alpha'-Trehalose 6-phosphate [cytosol]. Trehalose transport via PEP:Pyr PTS (EC 2.7.1.69), encoded by AAP17790_1 and AAP17791_1 and AAP17792_1 and AAP19456_1.
- H+ [extracellular space] + L-Tryptophan [extracellular space] <-> H+ [cytosol] + L-Tryptophan [cytosol]. L tryptophan reversible transport via proton symport, encoded by AAP15654_1 or AAP18483_1 or AAP19001_1.
- ATP [cytosol] + H2O [cytosol] + Thiosulfate [extracellular space] -> ADP [cytosol] + H+ [cytosol] + Phosphate [cytosol] + Thiosulfate [cytosol]. Thiosulfate transport via ABC system (EC 3.6.3.25), encoded by (AAP17796_1 and AAP17797_1 and AAP17798_1 and AAP17799_1) or (AAP17796_1 and AAP17797_1 and AAP17798_1 and AAP18771_1).
- H+ [extracellular space] + Tetradecanoate (n-C14:0) [extracellular space] -> H+ [cytosol] + Tetradecanoate (n-C14:0) [cytosol]. Tetradecanoate transport via proton symport, encoded by AAP17746_1.
- H+ [periplasm] + Tetradecanoate (n-C14:0) [periplasm] -> H+ [cytosol] + Tetradecanoate (n-C14:0) [cytosol]. Tetradecanoate transport via proton symport, encoded by AAP17488_1 or AAP17749_1.
- H+ [extracellular space] + L-Tyrosine [extracellular space] <-> H+ [cytosol] + L-Tyrosine [cytosol]. L tyrosine reversible transport via proton symport, encoded by AAP15654_1 or AAP16007_1 or AAP17334_1.
- H+ [extracellular space] + Uracil [extracellular space] -> H+ [cytosol] + Uracil [cytosol]. Uracil transport in via proton symport, encoded by AAP16520_1 or AAP17852_1.
- H+ [extracellular space] + Urate [extracellular space] <-> H+ [cytosol] + Urate [cytosol]. Urate permease, encoded by AAP18181_1.
- ATP [cytosol] + H2O [cytosol] + L-Valine [extracellular space] -> ADP [cytosol] + H+ [cytosol] + Phosphate [cytosol] + L-Valine [cytosol]. L-valine transport via ABC system, encoded by AAP19245_1 and AAP19248_1 and AAP19249_1 and AAP19250_1 and AAP19251_1.
- H+ [extracellular space] + L-Valine [extracellular space] <-> H+ [cytosol] + L-Valine [cytosol]. L valine reversible transport via proton symport, encoded by AAP15874_1.
- H+ [extracellular space] + Xanthine [extracellular space] -> H+ [cytosol] + Xanthine [cytosol]. Xanthine transport in via proton symport, encoded by AAP18181_1 or AAP19052_1.
- ATP [cytosol] + H2O [cytosol] + D-Xylose [extracellular space] -> ADP [cytosol] + H+ [cytosol] + Phosphate [cytosol] + D-Xylose [cytosol]. D-xylose transport via ABC system, encoded by AAP19128_1 and AAP19129_1 and AAP19130_1.
- H+ [extracellular space] + D-Xylose [extracellular space] -> H+ [cytosol] + D-Xylose [cytosol]. D-xylose transport in via proton symport, encoded by AAP15588_1 or AAP18604_1.
- ATP [cytosol] + H2O [cytosol] + Zinc [extracellular space] -> ADP [cytosol] + H+ [cytosol] + Phosphate [cytosol] + Zinc [cytosol]. Zinc transport via ABC system (EC 3.6.3.5), encoded by AAP17390_1.
- Formate [extracellular space] + H+ [extracellular space] -> Formate [cytosol] + H+ [cytosol]. Formate transport in via proton symport, encoded by AAP16416_1.
- Formate [cytosol] -> Formate [extracellular space]. Formate transport via diffusion, encoded by AAP16416_1.
- H+ [extracellular space] + Nitrite [extracellular space] <-> H+ [cytosol] + Nitrite [cytosol]. Nitrite transport in via proton symport, reversible, encoded by AAP16725_1 or AAP19329_1.
- Nitrite [cytosol] + Nitrate [extracellular space] -> Nitrate [cytosol] + Nitrite [extracellular space]. Nitrate transport in via nitrite antiport, encoded by AAP16725_1 or AAP17215_1.

Genes: AAP15835_1, AAP17354_1, AAP17382_1, AAP17634_1, AAP16123_1, AAP17790_1, AAP17791_1, AAP16612_1, AAP17792_1, AAP17582_1, AAP17778_1, AAP18266_1, AAP16007_1, AAP19245_1, AAP19248_1, AAP19249_1, AAP19250_1, AAP19251_1, AAP18163_1, AAP16134_1, AAP16135_1, AAP16136_1, AAP16137_1, AAP18648_1, AAP17555_1, AAP17556_1, AAP17557_1, AAP17558_1, AAP19482_1, AAP17488_1, AAP17749_1, AAP19290_1, AAP16694_1, AAP16695_1, AAP16696_1, AAP16416_1, AAP17771_1, AAP18788_1, AAP18151_1, AAP18745_1, AAP18746_1, AAP17769_1, AAP18526_1, AAP17588_1, AAP17590_1, AAP18961_1, AAP17571_1, AAP17572_1, AAP17573_1, AAP18983_1, AAP18240_1, AAP18418_1, AAP16905_1, AAP16906_1, AAP16907_1, AAP19282_1, AAP19405_1, AAP17114_1, AAP18780_1, AAP16270_1, AAP16271_1, AAP16272_1, AAP17101_1, AAP19053_1, AAP18962_1, AAP17655_1, AAP17746_1, AAP17490_1, AAP17713_1, AAP17714_1, AAP17715_1, AAP17716_1, AAP15654_1, AAP15874_1, AAP16941_1, AAP19247_1, AAP16394_1, AAP18605_1, AAP18606_1, AAP18607_1, AAP18608_1, AAP18609_1, AAP18789_1, AAP15730_1, AAP15731_1, AAP15732_1, AAP16843_1, AAP17390_1, AAP19109_1, AAP15563_1, AAP16725_1, AAP19329_1, AAP17215_1, AAP17748_1, AAP19022_1, AAP19023_1, AAP19024_1, AAP19025_1, AAP18688_1, AAP18025_1, AAP18026_1, AAP18027_1, AAP16313_1, AAP16314_1, AAP16315_1, AAP16316_1, AAP16632_1, AAP16633_1, AAP16634_1, AAP16635_1, AAP17062_1, AAP18925_1, AAP18928_1, AAP19261_1, AAP18123_1, AAP18441_1, AAP19163_1, AAP19177_1, AAP16166_1, AAP17803_1, AAP17796_1, AAP17797_1, AAP17798_1, AAP17799_1, AAP17788_1, AAP18771_1, AAP18392_1, AAP15796_1, AAP15797_1, AAP15798_1, AAP15607_1, AAP15608_1, AAP15609_1, AAP19456_1, AAP18483_1, AAP19001_1, AAP17334_1, AAP16520_1, AAP17852_1, AAP18181_1, AAP19052_1, AAP19128_1, AAP19129_1, AAP19130_1, AAP15588_1, AAP18604_1

Subsystem: Transport